A KEGG organism pathway
Organism: Bifidobacterium dentium JCM 1195 = DSM 20436 (Prokaryotes > Bacteria > Actinomycetota > Bifidobacterium)
The steps and any description are KEGG's general ones. This genome's genes are matched to them by orthology.

Reactions:
Dolichyl phosphate D-mannose + [Protein]-L-serine <=> Dolichyl phosphate + G13027 (R07620, EC 2.4.1.109). Catalysed by dolichyl-phosphate-mannose-protein mannosyltransferase: BBDE_1996.

This pathway is Other types of O-glycan biosynthesis - Bifidobacterium dentium JCM 1195 = DSM 20436.
KEGG pathway bdn00514
Class: Metabolism > Glycan biosynthesis and metabolism
